Amino sugar and nucleotide sugar metabolism in Megasphaera sp. UPII 135-E
Subsystem of Megasphaera_sp__UPII_135-E_SEED_model (LuisSoares/MMinte), a genome-scale metabolic model of Megasphaera sp. UPII 135-E. It holds 14 reactions and 14 genes.
The model file names no subsystems; reactions are grouped by the subsystem or pathway that their identifiers have in BiGG, VMH, KEGG or MetaCyc, so a group may be only a fragment of its pathway.

- Phosphate + N-Acetylneuraminate 9-phosphate <-> H2O + Phosphoenolpyruvate + H+ + N-Acetylmannosamine 6-phosphate in the cytosol_0. phosphoenolpyruvate N acetyl D mannosamine 6 phosphate C 1 carboxyvinyltransferase phosphate hydrolysing 2 carboxy 2 oxoethyl forming (EC 2.5.1.56, 2.5.1.57), encoded by RefSeq.1000569.4.NZ_AFUG01000032.CDS.6378.7568.fwd.
- H2O + Phosphoenolpyruvate + N-Acetyl-D-mannosamine -> Phosphate + Neu5Ac in the cytosol_0. phosphoenolpyruvate N acetyl D mannosamine C 1 carboxyvinyltransferase phosphate hydrolysing 2 carboxy 2 oxoethyl forming (EC 2.5.1.56, 4.1.3.19), encoded by RefSeq.1000569.4.NZ_AFUG01000032.CDS.6378.7568.fwd.
- UDP-N-acetylglucosamine + Phosphoenolpyruvate <-> Phosphate + UDP-N-acetylglucosamine enolpyruvate in the cytosol_0. Phosphoenolpyruvate UDP N acetyl D glucosamine 1 carboxyvinyl transferase (EC 2.5.1.7), encoded by fig|1000569.4.peg.829 or RefSeq.1000569.4.NZ_AFUG01000029.CDS.43394.44662.rev.
- NAD + UDP-MurNAc <-> NADH + H+ + UDP-N-acetylglucosamine enolpyruvate in the cytosol_0. UDP-N-acetylmuramate:NADP+ oxidoreductase (EC 1.1.1.158, 1.3.1.98), encoded by RefSeq.1000569.4.NZ_AFUG01000008.CDS.97344.98231.rev.
- NADP + UDP-MurNAc <-> NADPH + H+ + UDP-N-acetylglucosamine enolpyruvate in the cytosol_0. UDP-N-acetylmuramate:NADP+ oxidoreductase (EC 1.1.1.158, 1.3.1.98), encoded by fig|1000569.4.peg.370 or RefSeq.1000569.4.NZ_AFUG01000008.CDS.97344.98231.rev.
- CDPparatose <-> CDPtyvelose in the cytosol_0. CDP-3,6-dideoxy-D-glucose 2-epimerase (EC 5.1.3.10), encoded by fig|1000569.4.peg.640 or RefSeq.1000569.4.NZ_AFUG01000020.CDS.15447.16601.fwd.
- N-Acetyl-D-glucosamine 6-phosphate <-> N-Acetyl-D-glucosamine1-phosphate in the cytosol_0. N-Acetyl-D-glucosamine 1-phosphate 1,6-phosphomutase (EC 5.4.2.3), encoded by RefSeq.1000569.4.NZ_AFUG01000042.CDS.3597.4778.rev or fig|1000569.4.peg.1235.
- UTP + N-Acetyl-D-glucosamine1-phosphate <-> PPi + UDP-N-acetylglucosamine in the cytosol_0. UTP:N-acetyl-alpha-D-glucosamine-1-phosphate uridylyltransferase (EC 2.7.7.23), encoded by fig|1000569.4.peg.1390 and fig|1000569.4.peg.1390.
- H2O + UDP-N-acetylglucosamine -> UDP + N-Acetyl-D-mannosamine in the cytosol_0. UDP-N-acetyl-D-glucosamine 2-epimerase (EC 3.2.1.183, 5.1.3.14), encoded by fig|1000569.4.peg.640 or RefSeq.1000569.4.NZ_AFUG01000020.CDS.15447.16601.fwd.
- UDP-N-acetylglucosamine <-> UDP-N-acetyl-D-galactosamine in the cytosol_0. UDP-N-acetyl-D-glucosamine 4-epimerase (EC 5.1.3.2, 5.1.3.7), encoded by fig|1000569.4.peg.1101.
- UDP-N-acetylglucosamine <-> UDP-N-acetyl-D-mannosamine in the cytosol_0. UDP-N-acetyl-D-glucosamine 2-epimerase (EC 5.1.3.14), encoded by fig|1000569.4.peg.640 or RefSeq.1000569.4.NZ_AFUG01000020.CDS.15447.16601.fwd.
- Acetyl-CoA + D-Glucosamine1-phosphate -> CoA + H+ + N-Acetyl-D-glucosamine1-phosphate in the cytosol_0. Acetyl-CoA:D-glucosamine-1-phosphate N-acetyltransferase (EC 2.3.1.157), encoded by fig|1000569.4.peg.1390 and fig|1000569.4.peg.1390.
- ATP + D-Galacturonate <-> ADP + H+ + D-Galacturonate 1-phosphate in the cytosol_0. ATP:D-galacturonate 1-phosphotransferase (EC 2.7.1.44), encoded by fig|1000569.4.peg.674.
- D-Glucosamine1-phosphate <-> D-Glucosamine phosphate in the cytosol_0. D-Glucosamine 1-phosphate 1,6-phosphomutase (EC 5.4.2.10), encoded by fig|1000569.4.peg.306 or RefSeq.1000569.4.NZ_AFUG01000008.CDS.21043.22398.rev.